SLIME pseudo reaction in Arabidopsis thaliana (part 2 of 2)
Subsystem of Model Exported from COBRA Toolbox (emilpaulitz/PCM), a genome-scale metabolic model of Arabidopsis thaliana. It holds 210 reactions.

113. SLIME reaction
   [GL0301] TG(16:1(7Z)/16:1(7Z)/16:1(7Z)) [plastoglobuli] → 3 FA 16:1(7Z) chain [chloroplast] + TG backbone [chloroplast]

114. SLIME reaction
   [GL0301] TG(16:0/16:0/16:3(7Z,10Z,13Z)) [plastoglobuli] → 2 FA 16:0 chain [chloroplast] + FA 16:3(7Z,10Z,13Z) chain [chloroplast] + TG backbone [chloroplast]

115. SLIME reaction
   [GL0301] TG(16:2(7Z,10Z)/16:2(7Z,10Z)/16:0) [plastoglobuli] → FA 16:0 chain [chloroplast] + 2 FA 16:2(7Z,10Z) chain [chloroplast] + TG backbone [chloroplast]

116. SLIME reaction
   [GL0301] TG(16:1(7Z)_16:1(7Z)_16:2(7Z,10Z)) [plastoglobuli] → 2 FA 16:1(7Z) chain [chloroplast] + FA 16:2(7Z,10Z) chain [chloroplast] + TG backbone [chloroplast]

117. SLIME reaction
   [GL0301] TG(16:1(7Z)/16:0/16:3(7Z,10Z,13Z)) [plastoglobuli] → FA 16:0 chain [chloroplast] + FA 16:1(7Z) chain [chloroplast] + FA 16:3(7Z,10Z,13Z) chain [chloroplast] + TG backbone [chloroplast]

118. SLIME reaction
   [GL0301] TG(16:2(7Z,10Z)/16:3(7Z,10Z,13Z)/16:0) [plastoglobuli] → FA 16:0 chain [chloroplast] + FA 16:2(7Z,10Z) chain [chloroplast] + FA 16:3(7Z,10Z,13Z) chain [chloroplast] + TG backbone [chloroplast]

119. SLIME reaction
   [GL0301] TG(16:1(7Z)_16:2(7Z,10Z)_16:2(7Z,10Z)) [plastoglobuli] → FA 16:1(7Z) chain [chloroplast] + 2 FA 16:2(7Z,10Z) chain [chloroplast] + TG backbone [chloroplast]

120. SLIME reaction
   [GL0301] TG(16:1(7Z)/16:1(7Z)/16:3(7Z,10Z,13Z)) [plastoglobuli] → 2 FA 16:1(7Z) chain [chloroplast] + FA 16:3(7Z,10Z,13Z) chain [chloroplast] + TG backbone [chloroplast]

121. SLIME reaction
   [GL0301] TG(16:1(7Z)_16:2(7Z,10Z)_16:3(7Z,10Z,13Z)) [plastoglobuli] → FA 16:1(7Z) chain [chloroplast] + FA 16:2(7Z,10Z) chain [chloroplast] + FA 16:3(7Z,10Z,13Z) chain [chloroplast] + TG backbone [chloroplast]

122. SLIME reaction
   [GL0301] TG(16:2(7Z,10Z)/16:2(7Z,10Z)/16:2(7Z,10Z)) [plastoglobuli] → 3 FA 16:2(7Z,10Z) chain [chloroplast] + TG backbone [chloroplast]

123. SLIME reaction
   [GL0301] TG(16:2(7Z,10Z)_16:2(7Z,10Z)_16:3(7Z,10Z,13Z)) [plastoglobuli] → 2 FA 16:2(7Z,10Z) chain [chloroplast] + FA 16:3(7Z,10Z,13Z) chain [chloroplast] + TG backbone [chloroplast]

124. SLIME reaction
   [GL0301] TG(16:2(7Z,10Z)/16:3(7Z,10Z,13Z)/16:3(7Z,10Z,13Z)) [plastoglobuli] → FA 16:2(7Z,10Z) chain [chloroplast] + 2 FA 16:3(7Z,10Z,13Z) chain [chloroplast] + TG backbone [chloroplast]

125. SLIME reaction
   [GL0301] TG(16:0/16:0/18:0) [plastoglobuli] → 2 FA 16:0 chain [chloroplast] + FA 18:0 chain [chloroplast] + TG backbone [chloroplast]

126. SLIME reaction
   [GL0301] TG(16:0_16:0_18:1(9Z)) [plastoglobuli] → 2 FA 16:0 chain [chloroplast] + FA 18:1(9Z) chain [chloroplast] + TG backbone [chloroplast]

127. SLIME reaction
   [GL0301] TG(16:1(7Z)/16:0/18:0) [plastoglobuli] → FA 16:0 chain [chloroplast] + FA 16:1(7Z) chain [chloroplast] + FA 18:0 chain [chloroplast] + TG backbone [chloroplast]

128. SLIME reaction
   [GL0301] TG(16:0_16:1(7Z)_18:1(9Z)) [plastoglobuli] → FA 16:0 chain [chloroplast] + FA 16:1(7Z) chain [chloroplast] + FA 18:1(9Z) chain [chloroplast] + TG backbone [chloroplast]

129. SLIME reaction
   [GL0301] TG(16:1(7Z)/16:1(7Z)/18:0) [plastoglobuli] → 2 FA 16:1(7Z) chain [chloroplast] + FA 18:0 chain [chloroplast] + TG backbone [chloroplast]

130. SLIME reaction
   [GL0301] TG(16:0/16:0/18:2(9Z,12Z)) [plastoglobuli] → 2 FA 16:0 chain [chloroplast] + FA 18:2(9Z,12Z) chain [chloroplast] + TG backbone [chloroplast]

131. SLIME reaction
   [GL0301] TG(16:0_16:0_18:3(9Z,12Z,15Z)) [plastoglobuli] → 2 FA 16:0 chain [chloroplast] + FA 18:3(9Z,12Z,15Z) chain [chloroplast] + TG backbone [chloroplast]

132. SLIME reaction
   [GL0301] TG(16:0_16:2(7Z,10Z)_18:1(9Z)) [plastoglobuli] → FA 16:0 chain [chloroplast] + FA 16:2(7Z,10Z) chain [chloroplast] + FA 18:1(9Z) chain [chloroplast] + TG backbone [chloroplast]

133. SLIME reaction
   [GL0301] TG(16:0_16:1(7Z)_18:2(9Z,12Z)) [plastoglobuli] → FA 16:0 chain [chloroplast] + FA 16:1(7Z) chain [chloroplast] + FA 18:2(9Z,12Z) chain [chloroplast] + TG backbone [chloroplast]

134. SLIME reaction
   [GL0301] TG(16:1(7Z)_16:1(7Z)_18:1(9Z)) [plastoglobuli] → 2 FA 16:1(7Z) chain [chloroplast] + FA 18:1(9Z) chain [chloroplast] + TG backbone [chloroplast]

135. SLIME reaction
   [GL0301] TG(16:1(7Z)/16:2(7Z,10Z)/18:0) [plastoglobuli] → FA 16:1(7Z) chain [chloroplast] + FA 16:2(7Z,10Z) chain [chloroplast] + FA 18:0 chain [chloroplast] + TG backbone [chloroplast]

136. SLIME reaction
   [GL0301] TG(18:2(9Z,12Z)/16:2(7Z,10Z)/16:0) [plastoglobuli] → FA 16:0 chain [chloroplast] + FA 16:2(7Z,10Z) chain [chloroplast] + FA 18:2(9Z,12Z) chain [chloroplast] + TG backbone [chloroplast]

137. SLIME reaction
   [GL0301] TG(16:0_16:1(7Z)_18:3(9Z,12Z,15Z)) [plastoglobuli] → FA 16:0 chain [chloroplast] + FA 16:1(7Z) chain [chloroplast] + FA 18:3(9Z,12Z,15Z) chain [chloroplast] + TG backbone [chloroplast]

138. SLIME reaction
   [GL0301] TG(16:1(7Z)_16:2(7Z,10Z)_18:1(9Z)) [plastoglobuli] → FA 16:1(7Z) chain [chloroplast] + FA 16:2(7Z,10Z) chain [chloroplast] + FA 18:1(9Z) chain [chloroplast] + TG backbone [chloroplast]

139. SLIME reaction
   [GL0301] TG(16:1(7Z)_16:1(7Z)_18:2(9Z,12Z)) [plastoglobuli] → 2 FA 16:1(7Z) chain [chloroplast] + FA 18:2(9Z,12Z) chain [chloroplast] + TG backbone [chloroplast]

140. SLIME reaction
   [GL0301] TG(18:1(9Z)/16:0/16:3(7Z,10Z,13Z)) [plastoglobuli] → FA 16:0 chain [chloroplast] + FA 16:3(7Z,10Z,13Z) chain [chloroplast] + FA 18:1(9Z) chain [chloroplast] + TG backbone [chloroplast]

141. SLIME reaction
   [GL0301] TG(16:2(7Z,10Z)/16:2(7Z,10Z)/18:0) [plastoglobuli] → 2 FA 16:2(7Z,10Z) chain [chloroplast] + FA 18:0 chain [chloroplast] + TG backbone [chloroplast]

142. SLIME reaction
   [GL0301] TG(18:2(9Z,12Z)/16:3(7Z,10Z,13Z)/16:0) [plastoglobuli] → FA 16:0 chain [chloroplast] + FA 16:3(7Z,10Z,13Z) chain [chloroplast] + FA 18:2(9Z,12Z) chain [chloroplast] + TG backbone [chloroplast]

143. SLIME reaction
   [GL0301] TG(16:0_16:2(7Z,10Z)_18:3(9Z,12Z,15Z)) [plastoglobuli] → FA 16:0 chain [chloroplast] + FA 16:2(7Z,10Z) chain [chloroplast] + FA 18:3(9Z,12Z,15Z) chain [chloroplast] + TG backbone [chloroplast]

144. SLIME reaction
   [GL0301] TG(16:1(7Z)_16:2(7Z,10Z)_18:2(9Z,12Z)) [plastoglobuli] → FA 16:1(7Z) chain [chloroplast] + FA 16:2(7Z,10Z) chain [chloroplast] + FA 18:2(9Z,12Z) chain [chloroplast] + TG backbone [chloroplast]

145. SLIME reaction
   [GL0301] TG(16:2(7Z,10Z)_16:2(7Z,10Z)_18:1(9Z)) [plastoglobuli] → 2 FA 16:2(7Z,10Z) chain [chloroplast] + FA 18:1(9Z) chain [chloroplast] + TG backbone [chloroplast]

146. SLIME reaction
   [GL0301] TG(18:1(9Z)/16:1(7Z)/16:3(7Z,10Z,13Z)) [plastoglobuli] → FA 16:1(7Z) chain [chloroplast] + FA 16:3(7Z,10Z,13Z) chain [chloroplast] + FA 18:1(9Z) chain [chloroplast] + TG backbone [chloroplast]

147. SLIME reaction
   [GL0301] TG(16:2(7Z,10Z)/16:3(7Z,10Z,13Z)/18:0) [plastoglobuli] → FA 16:2(7Z,10Z) chain [chloroplast] + FA 16:3(7Z,10Z,13Z) chain [chloroplast] + FA 18:0 chain [chloroplast] + TG backbone [chloroplast]

148. SLIME reaction
   [GL0301] TG(16:1(7Z)/16:1(7Z)/18:3(9Z,12Z,15Z)) [plastoglobuli] → 2 FA 16:1(7Z) chain [chloroplast] + FA 18:3(9Z,12Z,15Z) chain [chloroplast] + TG backbone [chloroplast]

149. SLIME reaction
   [GL0301] TG(16:0_16:3(7Z,10Z,13Z)_18:3(9Z,12Z,15Z)) [plastoglobuli] → FA 16:0 chain [chloroplast] + FA 16:3(7Z,10Z,13Z) chain [chloroplast] + FA 18:3(9Z,12Z,15Z) chain [chloroplast] + TG backbone [chloroplast]

150. SLIME reaction
   [GL0301] TG(16:1(7Z)_16:3(7Z,10Z,13Z)_18:2(9Z,12Z)) [plastoglobuli] → FA 16:1(7Z) chain [chloroplast] + FA 16:3(7Z,10Z,13Z) chain [chloroplast] + FA 18:2(9Z,12Z) chain [chloroplast] + TG backbone [chloroplast]

151. SLIME reaction
   [GL0301] TG(16:1(7Z)_16:2(7Z,10Z)_18:3(9Z,12Z,15Z)) [plastoglobuli] → FA 16:1(7Z) chain [chloroplast] + FA 16:2(7Z,10Z) chain [chloroplast] + FA 18:3(9Z,12Z,15Z) chain [chloroplast] + TG backbone [chloroplast]

152. SLIME reaction
   [GL0301] TG(16:2(7Z,10Z)_16:2(7Z,10Z)_18:2(9Z,12Z)) [plastoglobuli] → 2 FA 16:2(7Z,10Z) chain [chloroplast] + FA 18:2(9Z,12Z) chain [chloroplast] + TG backbone [chloroplast]

153. SLIME reaction
   [GL0301] TG(16:2(7Z,10Z)_16:3(7Z,10Z,13Z)_18:1(9Z)) [plastoglobuli] → FA 16:2(7Z,10Z) chain [chloroplast] + FA 16:3(7Z,10Z,13Z) chain [chloroplast] + FA 18:1(9Z) chain [chloroplast] + TG backbone [chloroplast]

154. SLIME reaction
   [GL0301] TG(18:3(9Z,12Z,15Z)/16:3(7Z,10Z,13Z)/16:1(7Z)) [plastoglobuli] → FA 16:1(7Z) chain [chloroplast] + FA 16:3(7Z,10Z,13Z) chain [chloroplast] + FA 18:3(9Z,12Z,15Z) chain [chloroplast] + TG backbone [chloroplast]

155. SLIME reaction
   [GL0301] TG(16:2(7Z,10Z)_16:3(7Z,10Z,13Z)_18:2(9Z,12Z)) [plastoglobuli] → FA 16:2(7Z,10Z) chain [chloroplast] + FA 16:3(7Z,10Z,13Z) chain [chloroplast] + FA 18:2(9Z,12Z) chain [chloroplast] + TG backbone [chloroplast]

156. SLIME reaction
   [GL0301] TG(16:2(7Z,10Z)_16:2(7Z,10Z)_18:3(9Z,12Z,15Z)) [plastoglobuli] → 2 FA 16:2(7Z,10Z) chain [chloroplast] + FA 18:3(9Z,12Z,15Z) chain [chloroplast] + TG backbone [chloroplast]

157. SLIME reaction
   [GL0301] TG(16:2(7Z,10Z)_16:3(7Z,10Z,13Z)_18:3(9Z,12Z,15Z)) [plastoglobuli] → FA 16:2(7Z,10Z) chain [chloroplast] + FA 16:3(7Z,10Z,13Z) chain [chloroplast] + FA 18:3(9Z,12Z,15Z) chain [chloroplast] + TG backbone [chloroplast]

158. SLIME reaction
   [GL0301] TG(18:2(9Z,12Z)/16:3(7Z,10Z,13Z)/16:3(7Z,10Z,13Z)) [plastoglobuli] → 2 FA 16:3(7Z,10Z,13Z) chain [chloroplast] + FA 18:2(9Z,12Z) chain [chloroplast] + TG backbone [chloroplast]

159. SLIME reaction
   [GL0301] TG(18:3(9Z,12Z,15Z)/16:3(7Z,10Z,13Z)/16:3(7Z,10Z,13Z)) [plastoglobuli] → 2 FA 16:3(7Z,10Z,13Z) chain [chloroplast] + FA 18:3(9Z,12Z,15Z) chain [chloroplast] + TG backbone [chloroplast]

160. SLIME reaction
   [GL0301] TG(18:1(9Z)/16:0/18:0) [plastoglobuli] → FA 16:0 chain [chloroplast] + FA 18:0 chain [chloroplast] + FA 18:1(9Z) chain [chloroplast] + TG backbone [chloroplast]

161. SLIME reaction
   [GL0301] TG(18:1(9Z)/16:1(7Z)/18:0) [plastoglobuli] → FA 16:1(7Z) chain [chloroplast] + FA 18:0 chain [chloroplast] + FA 18:1(9Z) chain [chloroplast] + TG backbone [chloroplast]

162. SLIME reaction
   [GL0301] TG(18:1(9Z)/16:0/18:1(9Z)) [plastoglobuli] → FA 16:0 chain [chloroplast] + 2 FA 18:1(9Z) chain [chloroplast] + TG backbone [chloroplast]

163. SLIME reaction
   [GL0301] TG(16:0_18:1(9Z)_18:2(9Z,12Z)) [plastoglobuli] → FA 16:0 chain [chloroplast] + FA 18:1(9Z) chain [chloroplast] + FA 18:2(9Z,12Z) chain [chloroplast] + TG backbone [chloroplast]

164. SLIME reaction
   [GL0301] TG(16:0/18:3(9Z,12Z,15Z)/18:0) [plastoglobuli] → FA 16:0 chain [chloroplast] + FA 18:0 chain [chloroplast] + FA 18:3(9Z,12Z,15Z) chain [chloroplast] + TG backbone [chloroplast]

165. SLIME reaction
   [GL0301] TG(18:1(9Z)/16:2(7Z,10Z)/18:0) [plastoglobuli] → FA 16:2(7Z,10Z) chain [chloroplast] + FA 18:0 chain [chloroplast] + FA 18:1(9Z) chain [chloroplast] + TG backbone [chloroplast]

166. SLIME reaction
   [GL0301] TG(18:2(9Z,12Z)/16:1(7Z)/18:0) [plastoglobuli] → FA 16:1(7Z) chain [chloroplast] + FA 18:0 chain [chloroplast] + FA 18:2(9Z,12Z) chain [chloroplast] + TG backbone [chloroplast]

167. SLIME reaction
   [GL0301] TG(18:1(9Z)/16:1(7Z)/18:1(9Z)) [plastoglobuli] → FA 16:1(7Z) chain [chloroplast] + 2 FA 18:1(9Z) chain [chloroplast] + TG backbone [chloroplast]

168. SLIME reaction
   [GL0301] TG(18:2(9Z,12Z)/18:2(9Z,12Z)/16:0) [plastoglobuli] → FA 16:0 chain [chloroplast] + 2 FA 18:2(9Z,12Z) chain [chloroplast] + TG backbone [chloroplast]

169. SLIME reaction
   [GL0301] TG(16:1(7Z)_18:1(9Z)_18:2(9Z,12Z)) [plastoglobuli] → FA 16:1(7Z) chain [chloroplast] + FA 18:1(9Z) chain [chloroplast] + FA 18:2(9Z,12Z) chain [chloroplast] + TG backbone [chloroplast]

170. SLIME reaction
   [GL0301] TG(18:2(9Z,12Z)/16:2(7Z,10Z)/18:0) [plastoglobuli] → FA 16:2(7Z,10Z) chain [chloroplast] + FA 18:0 chain [chloroplast] + FA 18:2(9Z,12Z) chain [chloroplast] + TG backbone [chloroplast]

171. SLIME reaction
   [GL0301] TG(16:0_18:1(9Z)_18:3(9Z,12Z,15Z)) [plastoglobuli] → FA 16:0 chain [chloroplast] + FA 18:1(9Z) chain [chloroplast] + FA 18:3(9Z,12Z,15Z) chain [chloroplast] + TG backbone [chloroplast]

172. SLIME reaction
   [GL0301] TG(18:1(9Z)/16:2(7Z,10Z)/18:1(9Z)) [plastoglobuli] → FA 16:2(7Z,10Z) chain [chloroplast] + 2 FA 18:1(9Z) chain [chloroplast] + TG backbone [chloroplast]

173. SLIME reaction
   [GL0301] TG(16:0_18:2(9Z,12Z)_18:3(9Z,12Z,15Z)) [plastoglobuli] → FA 16:0 chain [chloroplast] + FA 18:2(9Z,12Z) chain [chloroplast] + FA 18:3(9Z,12Z,15Z) chain [chloroplast] + TG backbone [chloroplast]

174. SLIME reaction
   [GL0301] TG(16:1(7Z)_18:2(9Z,12Z)_18:2(9Z,12Z)) [plastoglobuli] → FA 16:1(7Z) chain [chloroplast] + 2 FA 18:2(9Z,12Z) chain [chloroplast] + TG backbone [chloroplast]

175. SLIME reaction
   [GL0301] TG(16:2(7Z,10Z)_18:1(9Z)_18:2(9Z,12Z)) [plastoglobuli] → FA 16:2(7Z,10Z) chain [chloroplast] + FA 18:1(9Z) chain [chloroplast] + FA 18:2(9Z,12Z) chain [chloroplast] + TG backbone [chloroplast]

176. SLIME reaction
   [GL0301] TG(18:2(9Z,12Z)/16:3(7Z,10Z,13Z)/18:0) [plastoglobuli] → FA 16:3(7Z,10Z,13Z) chain [chloroplast] + FA 18:0 chain [chloroplast] + FA 18:2(9Z,12Z) chain [chloroplast] + TG backbone [chloroplast]

177. SLIME reaction
   [GL0301] TG(18:3(9Z,12Z,15Z)/16:2(7Z,10Z)/18:0) [plastoglobuli] → FA 16:2(7Z,10Z) chain [chloroplast] + FA 18:0 chain [chloroplast] + FA 18:3(9Z,12Z,15Z) chain [chloroplast] + TG backbone [chloroplast]

178. SLIME reaction
   [GL0301] TG(18:1(9Z)/16:1(7Z)/18:3(9Z,12Z,15Z)) [plastoglobuli] → FA 16:1(7Z) chain [chloroplast] + FA 18:1(9Z) chain [chloroplast] + FA 18:3(9Z,12Z,15Z) chain [chloroplast] + TG backbone [chloroplast]

179. SLIME reaction
   [GL0301] TG(16:0_18:3(9Z,12Z,15Z)_18:3(9Z,12Z,15Z)) [plastoglobuli] → FA 16:0 chain [chloroplast] + 2 FA 18:3(9Z,12Z,15Z) chain [chloroplast] + TG backbone [chloroplast]

180. SLIME reaction
   [GL0301] TG(16:1(7Z)_18:2(9Z,12Z)_18:3(9Z,12Z,15Z)) [plastoglobuli] → FA 16:1(7Z) chain [chloroplast] + FA 18:2(9Z,12Z) chain [chloroplast] + FA 18:3(9Z,12Z,15Z) chain [chloroplast] + TG backbone [chloroplast]

181. SLIME reaction
   [GL0301] TG(16:2(7Z,10Z)_18:2(9Z,12Z)_18:2(9Z,12Z)) [plastoglobuli] → FA 16:2(7Z,10Z) chain [chloroplast] + 2 FA 18:2(9Z,12Z) chain [chloroplast] + TG backbone [chloroplast]

182. SLIME reaction
   [GL0301] TG(16:3(7Z,10Z,13Z)_18:1(9Z)_18:2(9Z,12Z)) [plastoglobuli] → FA 16:3(7Z,10Z,13Z) chain [chloroplast] + FA 18:1(9Z) chain [chloroplast] + FA 18:2(9Z,12Z) chain [chloroplast] + TG backbone [chloroplast]

183. SLIME reaction
   [GL0301] TG(18:3(9Z,12Z,15Z)/16:3(7Z,10Z,13Z)/18:0) [plastoglobuli] → FA 16:3(7Z,10Z,13Z) chain [chloroplast] + FA 18:0 chain [chloroplast] + FA 18:3(9Z,12Z,15Z) chain [chloroplast] + TG backbone [chloroplast]

184. SLIME reaction
   [GL0301] TG(16:2(7Z,10Z)_18:1(9Z)_18:3(9Z,12Z,15Z)) [plastoglobuli] → FA 16:2(7Z,10Z) chain [chloroplast] + FA 18:1(9Z) chain [chloroplast] + FA 18:3(9Z,12Z,15Z) chain [chloroplast] + TG backbone [chloroplast]

185. SLIME reaction
   [GL0301] TG(18:3(9Z,12Z,15Z)/18:3(9Z,12Z,15Z)/16:1(7Z)) [plastoglobuli] → FA 16:1(7Z) chain [chloroplast] + 2 FA 18:3(9Z,12Z,15Z) chain [chloroplast] + TG backbone [chloroplast]

186. SLIME reaction
   [GL0301] TG(16:2(7Z,10Z)_18:2(9Z,12Z)_18:3(9Z,12Z,15Z)) [plastoglobuli] → FA 16:2(7Z,10Z) chain [chloroplast] + FA 18:2(9Z,12Z) chain [chloroplast] + FA 18:3(9Z,12Z,15Z) chain [chloroplast] + TG backbone [chloroplast]

187. SLIME reaction
   [GL0301] TG(16:3(7Z,10Z,13Z)_18:2(9Z,12Z)_18:2(9Z,12Z)) [plastoglobuli] → FA 16:3(7Z,10Z,13Z) chain [chloroplast] + 2 FA 18:2(9Z,12Z) chain [chloroplast] + TG backbone [chloroplast]

188. SLIME reaction
   [GL0301] TG(18:3(9Z,12Z,15Z)/16:3(7Z,10Z,13Z)/18:1(9Z)) [plastoglobuli] → FA 16:3(7Z,10Z,13Z) chain [chloroplast] + FA 18:1(9Z) chain [chloroplast] + FA 18:3(9Z,12Z,15Z) chain [chloroplast] + TG backbone [chloroplast]

189. SLIME reaction
   [GL0301] TG(16:2(7Z,10Z)_18:3(9Z,12Z,15Z)_18:3(9Z,12Z,15Z)) [plastoglobuli] → FA 16:2(7Z,10Z) chain [chloroplast] + 2 FA 18:3(9Z,12Z,15Z) chain [chloroplast] + TG backbone [chloroplast]

190. SLIME reaction
   [GL0301] TG(16:3(7Z,10Z,13Z)_18:2(9Z,12Z)_18:3(9Z,12Z,15Z)) [plastoglobuli] → FA 16:3(7Z,10Z,13Z) chain [chloroplast] + FA 18:2(9Z,12Z) chain [chloroplast] + FA 18:3(9Z,12Z,15Z) chain [chloroplast] + TG backbone [chloroplast]

191. SLIME reaction
   [GL0301] TG(16:3(7Z,10Z,13Z)_18:3(9Z,12Z,15Z)_18:3(9Z,12Z,15Z)) [plastoglobuli] → FA 16:3(7Z,10Z,13Z) chain [chloroplast] + 2 FA 18:3(9Z,12Z,15Z) chain [chloroplast] + TG backbone [chloroplast]

192. SLIME reaction
   [GL0301] TG(18:1(9Z)/18:2(9Z,12Z)/18:0) [plastoglobuli] → FA 18:0 chain [chloroplast] + FA 18:1(9Z) chain [chloroplast] + FA 18:2(9Z,12Z) chain [chloroplast] + TG backbone [chloroplast]

193. SLIME reaction
   [GL0301] TG(18:2(9Z,12Z)/18:2(9Z,12Z)/18:0) [plastoglobuli] → FA 18:0 chain [chloroplast] + 2 FA 18:2(9Z,12Z) chain [chloroplast] + TG backbone [chloroplast]

194. SLIME reaction
   [GL0301] TG(18:1(9Z)/18:2(9Z,12Z)/18:1(9Z)) [plastoglobuli] → 2 FA 18:1(9Z) chain [chloroplast] + FA 18:2(9Z,12Z) chain [chloroplast] + TG backbone [chloroplast]

195. SLIME reaction
   [GL0301] TG(18:2(9Z,12Z)/18:3(9Z,12Z,15Z)/18:0) [plastoglobuli] → FA 18:0 chain [chloroplast] + FA 18:2(9Z,12Z) chain [chloroplast] + FA 18:3(9Z,12Z,15Z) chain [chloroplast] + TG backbone [chloroplast]

196. SLIME reaction
   [GL0301] TG(18:1(9Z)_18:2(9Z,12Z)_18:2(9Z,12Z)) [plastoglobuli] → FA 18:1(9Z) chain [chloroplast] + 2 FA 18:2(9Z,12Z) chain [chloroplast] + TG backbone [chloroplast]

197. SLIME reaction
   [GL0301] TG(18:3(9Z,12Z,15Z)/18:3(9Z,12Z,15Z)/18:0) [plastoglobuli] → FA 18:0 chain [chloroplast] + 2 FA 18:3(9Z,12Z,15Z) chain [chloroplast] + TG backbone [chloroplast]

198. SLIME reaction
   [GL0301] TG(18:1(9Z)_18:2(9Z,12Z)_18:3(9Z,12Z,15Z)) [plastoglobuli] → FA 18:1(9Z) chain [chloroplast] + FA 18:2(9Z,12Z) chain [chloroplast] + FA 18:3(9Z,12Z,15Z) chain [chloroplast] + TG backbone [chloroplast]

199. SLIME reaction
   [GL0301] TG(18:2(9Z,12Z)/18:2(9Z,12Z)/18:2(9Z,12Z)) [plastoglobuli] → 3 FA 18:2(9Z,12Z) chain [chloroplast] + TG backbone [chloroplast]

200. SLIME reaction
   [GL0301] TG(18:3(9Z,12Z,15Z)/18:3(9Z,12Z,15Z)/18:1(9Z)) [plastoglobuli] → FA 18:1(9Z) chain [chloroplast] + 2 FA 18:3(9Z,12Z,15Z) chain [chloroplast] + TG backbone [chloroplast]

201. SLIME reaction
   [GL0301] TG(18:2(9Z,12Z)_18:2(9Z,12Z)_18:3(9Z,12Z,15Z)) [plastoglobuli] → 2 FA 18:2(9Z,12Z) chain [chloroplast] + FA 18:3(9Z,12Z,15Z) chain [chloroplast] + TG backbone [chloroplast]

202. SLIME reaction
   [GL0301] TG(18:2(9Z,12Z)_18:3(9Z,12Z,15Z)_18:3(9Z,12Z,15Z)) [plastoglobuli] → FA 18:2(9Z,12Z) chain [chloroplast] + 2 FA 18:3(9Z,12Z,15Z) chain [chloroplast] + TG backbone [chloroplast]

203. SLIME reaction
   [GL0301] TG(18:3(9Z,12Z,15Z)/18:3(9Z,12Z,15Z)/18:3(9Z,12Z,15Z)) [plastoglobuli] → 3 FA 18:3(9Z,12Z,15Z) chain [chloroplast] + TG backbone [chloroplast]

204. SLIME reaction
   [FA0101] FA 16:1(7Z) [chloroplastMembrane] → FA 16:1(7Z) chain [chloroplast] + fatty acid backbone [chloroplast]

205. SLIME reaction
   [FA0101] FA 16:2(7Z,10Z) [chloroplastMembrane] → FA 16:2(7Z,10Z) chain [chloroplast] + fatty acid backbone [chloroplast]

206. SLIME reaction
   [FA0101] FA 16:3(7Z,10Z,13Z) [chloroplastMembrane] → FA 16:3(7Z,10Z,13Z) chain [chloroplast] + fatty acid backbone [chloroplast]

207. SLIME reaction
   [FA0101] FA 18:2(9Z,12Z) [chloroplastMembrane] → FA 18:2(9Z,12Z) chain [chloroplast] + fatty acid backbone [chloroplast]

208. SLIME reaction
   [FA0101] FA 18:3(9Z,12Z,15Z) [chloroplastMembrane] → FA 18:3(9Z,12Z,15Z) chain [chloroplast] + fatty acid backbone [chloroplast]

209. SLIME reaction
   [PR010401] Chlorophyll_a → Chlorophyll backbone + Chlorophyll-a chain + Phytyl chain  (chloroplast)

210. SLIME reaction
   [PR010401] Chlorophyll_b → Chlorophyll backbone + Chlorophyll-b chain + Phytyl chain  (chloroplast)